sboModelWorkspacePreProteins (franciscozorrilla/Chalmers-iGEM2018): Reactions with no subsystem (part 3 of 9)
Organism: an organism or community that the file does not name
1246 reactions and 302 genes.

250. 3-hydroxyacyl-CoA dehydrogenase (3-oxo-cis-tetradec-7-enoyl-CoA) (r_2278), EC 1.1.1.n12, 4.2.1.119
   NAD + (R)-3-hydroxy-cis-tetradec-7-enoyl-CoA => H+ + NADH + 3-oxo-cis-tetradec-7-enoyl-CoA  (peroxisome)
   Genes: KQC42621.1
   Note: Reaction included by getModelFromHomology

251. 2-enoyl-CoA hydratase (3-hydroxy-cis-dodec-5-enoyl-CoA) (r_2262), EC 1.1.1.n12, 4.2.1.119
   H2O + trans-2,cis-5-dodecadienoyl-CoA => (R)-3-hydroxy-cis-dodec-5-enoyl-CoA  (peroxisome)
   Genes: KQC42621.1
   Note: Reaction included by getModelFromHomology

252. 3-hydroxyacyl-CoA dehydrogenase (3-oxo-cis-dodec-5-enoyl-CoA) (r_2279), EC 1.1.1.n12, 4.2.1.119
   NAD + (R)-3-hydroxy-cis-dodec-5-enoyl-CoA => H+ + NADH + 3-oxo-cis-dodec-5-enoyl-CoA  (peroxisome)
   Genes: KQC42621.1
   Note: Reaction included by getModelFromHomology

253. 2-enoyl-CoA hydratase (3-hydroxy-cis-octadec-9-enoyl-CoA) (r_2263), EC 1.1.1.n12, 4.2.1.119
   H2O + trans-2,cis-9-octadecadienoyl-CoA => (R)-3-hydroxy-cis-octadec-9-enoyl-CoA  (peroxisome)
   Genes: KQC42621.1
   Note: Reaction included by getModelFromHomology

254. 3-hydroxyacyl-CoA dehydrogenase (3-oxo-cis-octadec-9-enoyl-CoA) (r_2280), EC 1.1.1.n12, 4.2.1.119
   NAD + (R)-3-hydroxy-cis-octadec-9-enoyl-CoA => H+ + NADH + 3-oxo-cis-octadec-9-enoyl-CoA  (peroxisome)
   Genes: KQC42621.1
   Note: Reaction included by getModelFromHomology

255. 2-enoyl-CoA hydratase (3-hydroxy-cis-hexadec-7-enoyl-CoA) (r_2264), EC 1.1.1.n12, 4.2.1.119
   H2O + trans-2,cis-7-hexadecadienoyl-CoA => (R)-3-hydroxy-cis-hexadec-7-enoyl-CoA  (peroxisome)
   Genes: KQC42621.1
   Note: Reaction included by getModelFromHomology

256. 3-hydroxyacyl-CoA dehydrogenase (3-oxo-cis-hexadec-7-enoyl-CoA) (r_2281), EC 1.1.1.n12, 4.2.1.119
   NAD + (R)-3-hydroxy-cis-hexadec-7-enoyl-CoA => H+ + NADH + 3-oxo-cis-hexadec-7-enoyl-CoA  (peroxisome)
   Genes: KQC42621.1
   Note: Reaction included by getModelFromHomology

257. 2-enoyl-CoA hydratase (3-hydroxy-cis-tetradec-5-enoyl-CoA) (r_2265), EC 1.1.1.n12, 4.2.1.119
   H2O + trans-2,cis-5-tetradecadienoyl-CoA => (R)-3-hydroxy-cis-tetradec-5-enoyl-CoA  (peroxisome)
   Genes: KQC42621.1
   Note: Reaction included by getModelFromHomology

258. 3-hydroxyacyl-CoA dehydrogenase (3-oxo-cis-tetradec-5-enoyl-CoA) (r_2282), EC 1.1.1.n12, 4.2.1.119
   NAD + (R)-3-hydroxy-cis-tetradec-5-enoyl-CoA => H+ + NADH + 3-oxo-cis-tetradec-5-enoyl-CoA  (peroxisome)
   Genes: KQC42621.1
   Note: Reaction included by getModelFromHomology

259. delta(3,5)-delta(2,4)-dienoyl-CoA isomerase (trans-3,cis-5-dodecadienoyl-CoA) (r_2301), EC 5.3.3.-
   trans-3,cis-5-dodecadienoyl-CoA => trans-2,trans-4-dodecadienoyl-CoA  (peroxisome)
   Genes: KQC40980.1 or KQC42371.1
   Note: Reaction included by getModelFromHomology

260. delta(3,5)-delta(2,4)-dienoyl-CoA isomerase (trans-3,cis-5-tetradecadienoyl-CoA) (r_2302), EC 5.3.3.-
   trans-3,cis-5-tetradecadienoyl-CoA => trans-2,trans-4-tetradecadienoyl-CoA  (peroxisome)
   Genes: KQC40980.1 or KQC42371.1
   Note: Reaction included by getModelFromHomology

261. PI 3,5-P2 phosphatase (1-16:0, 2-16:1), vacuolar membrane (r_3216), EC 3.1.3.-
   H2O + 1-phosphatidyl-1D-myo-inositol 3,5-bisphosphate (1-16:0, 2-16:1) => phosphate + 1-phosphatidyl-1D-myo-inositol 3-phosphate (1-16:0, 2-16:1)  (vacuolar membrane)
   Genes: KQC42461.1 and KQC41635.1
   Note: Reaction included by getModelFromHomology

262. 1-phosphatidyl-1D-myo-inositol 3-phosphate (1-16:0, 2-16:1) transport, vacuolar membrane-ER membrane (r_3861)
   1-phosphatidyl-1D-myo-inositol 3-phosphate (1-16:0, 2-16:1) [vacuolar membrane] <=> 1-phosphatidyl-1D-myo-inositol 3-phosphate (1-16:0, 2-16:1) [endoplasmic reticulum membrane]
   Note: Modeling reaction required for growth, gene unknown

263. 1-phosphatidyl-1D-myo-inositol 3-phosphate (1-16:0, 2-16:1) transport, vacuolar membrane-Golgi membrane (r_3941)
   1-phosphatidyl-1D-myo-inositol 3-phosphate (1-16:0, 2-16:1) [vacuolar membrane] <=> 1-phosphatidyl-1D-myo-inositol 3-phosphate (1-16:0, 2-16:1) [Golgi membrane]
   Note: Modeling reaction required for growth, gene unknown

264. PI 3,5-P2 phosphatase (1-16:1, 2-16:1), vacuolar membrane (r_3217), EC 3.1.3.-
   H2O + 1-phosphatidyl-1D-myo-inositol 3,5-bisphosphate (1-16:1, 2-16:1) => phosphate + 1-phosphatidyl-1D-myo-inositol 3-phosphate (1-16:1, 2-16:1)  (vacuolar membrane)
   Genes: KQC42461.1 and KQC41635.1
   Note: Reaction included by getModelFromHomology

265. 1-phosphatidyl-1D-myo-inositol 3-phosphate (1-16:1, 2-16:1) transport, vacuolar membrane-ER membrane (r_3862)
   1-phosphatidyl-1D-myo-inositol 3-phosphate (1-16:1, 2-16:1) [vacuolar membrane] <=> 1-phosphatidyl-1D-myo-inositol 3-phosphate (1-16:1, 2-16:1) [endoplasmic reticulum membrane]
   Note: Modeling reaction required for growth, gene unknown

266. 1-phosphatidyl-1D-myo-inositol 3-phosphate (1-16:1, 2-16:1) transport, vacuolar membrane-Golgi membrane (r_3942)
   1-phosphatidyl-1D-myo-inositol 3-phosphate (1-16:1, 2-16:1) [vacuolar membrane] <=> 1-phosphatidyl-1D-myo-inositol 3-phosphate (1-16:1, 2-16:1) [Golgi membrane]
   Note: Modeling reaction required for growth, gene unknown

267. PI 3,5-P2 phosphatase (1-18:0, 2-16:1), vacuolar membrane (r_3218), EC 3.1.3.-
   H2O + 1-phosphatidyl-1D-myo-inositol 3,5-bisphosphate (1-18:0, 2-16:1) => phosphate + 1-phosphatidyl-1D-myo-inositol 3-phosphate (1-18:0, 2-16:1)  (vacuolar membrane)
   Genes: KQC42461.1 and KQC41635.1
   Note: Reaction included by getModelFromHomology

268. 1-phosphatidyl-1D-myo-inositol 3-phosphate (1-18:0, 2-16:1) transport, vacuolar membrane-ER membrane (r_3863)
   1-phosphatidyl-1D-myo-inositol 3-phosphate (1-18:0, 2-16:1) [vacuolar membrane] <=> 1-phosphatidyl-1D-myo-inositol 3-phosphate (1-18:0, 2-16:1) [endoplasmic reticulum membrane]
   Note: Modeling reaction required for growth, gene unknown

269. 1-phosphatidyl-1D-myo-inositol 3-phosphate (1-18:0, 2-16:1) transport, vacuolar membrane-Golgi membrane (r_3943)
   1-phosphatidyl-1D-myo-inositol 3-phosphate (1-18:0, 2-16:1) [vacuolar membrane] <=> 1-phosphatidyl-1D-myo-inositol 3-phosphate (1-18:0, 2-16:1) [Golgi membrane]
   Note: Modeling reaction required for growth, gene unknown

270. PI 3,5-P2 phosphatase (1-18:1, 2-16:1), vacuolar membrane (r_3219), EC 3.1.3.-
   H2O + 1-phosphatidyl-1D-myo-inositol 3,5-bisphosphate (1-18:1, 2-16:1) => phosphate + 1-phosphatidyl-1D-myo-inositol 3-phosphate (1-18:1, 2-16:1)  (vacuolar membrane)
   Genes: KQC42461.1 and KQC41635.1
   Note: Reaction included by getModelFromHomology

271. 1-phosphatidyl-1D-myo-inositol 3-phosphate (1-18:1, 2-16:1) transport, vacuolar membrane-ER membrane (r_3864)
   1-phosphatidyl-1D-myo-inositol 3-phosphate (1-18:1, 2-16:1) [vacuolar membrane] <=> 1-phosphatidyl-1D-myo-inositol 3-phosphate (1-18:1, 2-16:1) [endoplasmic reticulum membrane]
   Note: Modeling reaction required for growth, gene unknown

272. 1-phosphatidyl-1D-myo-inositol 3-phosphate (1-18:1, 2-16:1) transport, vacuolar membrane-Golgi membrane (r_3944)
   1-phosphatidyl-1D-myo-inositol 3-phosphate (1-18:1, 2-16:1) [vacuolar membrane] <=> 1-phosphatidyl-1D-myo-inositol 3-phosphate (1-18:1, 2-16:1) [Golgi membrane]
   Note: Modeling reaction required for growth, gene unknown

273. PI 3,5-P2 phosphatase (1-16:0, 2-18:1), vacuolar membrane (r_3220), EC 3.1.3.-
   H2O + 1-phosphatidyl-1D-myo-inositol 3,5-bisphosphate (1-16:0, 2-18:1) => phosphate + 1-phosphatidyl-1D-myo-inositol 3-phosphate (1-16:0, 2-18:1)  (vacuolar membrane)
   Genes: KQC42461.1 and KQC41635.1
   Note: Reaction included by getModelFromHomology

274. 1-phosphatidyl-1D-myo-inositol 3-phosphate (1-16:0, 2-18:1) transport, vacuolar membrane-ER membrane (r_3865)
   1-phosphatidyl-1D-myo-inositol 3-phosphate (1-16:0, 2-18:1) [vacuolar membrane] <=> 1-phosphatidyl-1D-myo-inositol 3-phosphate (1-16:0, 2-18:1) [endoplasmic reticulum membrane]
   Note: Modeling reaction required for growth, gene unknown

275. 1-phosphatidyl-1D-myo-inositol 3-phosphate (1-16:0, 2-18:1) transport, vacuolar membrane-Golgi membrane (r_3945)
   1-phosphatidyl-1D-myo-inositol 3-phosphate (1-16:0, 2-18:1) [vacuolar membrane] <=> 1-phosphatidyl-1D-myo-inositol 3-phosphate (1-16:0, 2-18:1) [Golgi membrane]
   Note: Modeling reaction required for growth, gene unknown

276. PI 3,5-P2 phosphatase (1-16:1, 2-18:1), vacuolar membrane (r_3221), EC 3.1.3.-
   H2O + 1-phosphatidyl-1D-myo-inositol 3,5-bisphosphate (1-16:1, 2-18:1) => phosphate + 1-phosphatidyl-1D-myo-inositol 3-phosphate (1-16:1, 2-18:1)  (vacuolar membrane)
   Genes: KQC42461.1 and KQC41635.1
   Note: Reaction included by getModelFromHomology

277. 1-phosphatidyl-1D-myo-inositol 3-phosphate (1-16:1, 2-18:1) transport, vacuolar membrane-ER membrane (r_3866)
   1-phosphatidyl-1D-myo-inositol 3-phosphate (1-16:1, 2-18:1) [vacuolar membrane] <=> 1-phosphatidyl-1D-myo-inositol 3-phosphate (1-16:1, 2-18:1) [endoplasmic reticulum membrane]
   Note: Modeling reaction required for growth, gene unknown

278. 1-phosphatidyl-1D-myo-inositol 3-phosphate (1-16:1, 2-18:1) transport, vacuolar membrane-Golgi membrane (r_3946)
   1-phosphatidyl-1D-myo-inositol 3-phosphate (1-16:1, 2-18:1) [vacuolar membrane] <=> 1-phosphatidyl-1D-myo-inositol 3-phosphate (1-16:1, 2-18:1) [Golgi membrane]
   Note: Modeling reaction required for growth, gene unknown

279. PI 3,5-P2 phosphatase (1-18:0, 2-18:1), vacuolar membrane (r_3222), EC 3.1.3.-
   H2O + 1-phosphatidyl-1D-myo-inositol 3,5-bisphosphate (1-18:0, 2-18:1) => phosphate + 1-phosphatidyl-1D-myo-inositol 3-phosphate (1-18:0, 2-18:1)  (vacuolar membrane)
   Genes: KQC42461.1 and KQC41635.1
   Note: Reaction included by getModelFromHomology

280. 1-phosphatidyl-1D-myo-inositol 3-phosphate (1-18:0, 2-18:1) transport, vacuolar membrane-ER membrane (r_3867)
   1-phosphatidyl-1D-myo-inositol 3-phosphate (1-18:0, 2-18:1) [vacuolar membrane] <=> 1-phosphatidyl-1D-myo-inositol 3-phosphate (1-18:0, 2-18:1) [endoplasmic reticulum membrane]
   Note: Modeling reaction required for growth, gene unknown

281. 1-phosphatidyl-1D-myo-inositol 3-phosphate (1-18:0, 2-18:1) transport, vacuolar membrane-Golgi membrane (r_3947)
   1-phosphatidyl-1D-myo-inositol 3-phosphate (1-18:0, 2-18:1) [vacuolar membrane] <=> 1-phosphatidyl-1D-myo-inositol 3-phosphate (1-18:0, 2-18:1) [Golgi membrane]
   Note: Modeling reaction required for growth, gene unknown

282. PI 3,5-P2 phosphatase (1-18:1, 2-18:1), vacuolar membrane (r_3223), EC 3.1.3.-
   H2O + 1-phosphatidyl-1D-myo-inositol 3,5-bisphosphate (1-18:1, 2-18:1) => phosphate + 1-phosphatidyl-1D-myo-inositol 3-phosphate (1-18:1, 2-18:1)  (vacuolar membrane)
   Genes: KQC42461.1 and KQC41635.1
   Note: Reaction included by getModelFromHomology

283. 1-phosphatidyl-1D-myo-inositol 3-phosphate (1-18:1, 2-18:1) transport, vacuolar membrane-ER membrane (r_3868)
   1-phosphatidyl-1D-myo-inositol 3-phosphate (1-18:1, 2-18:1) [vacuolar membrane] <=> 1-phosphatidyl-1D-myo-inositol 3-phosphate (1-18:1, 2-18:1) [endoplasmic reticulum membrane]
   Note: Modeling reaction required for growth, gene unknown

284. 1-phosphatidyl-1D-myo-inositol 3-phosphate (1-18:1, 2-18:1) transport, vacuolar membrane-Golgi membrane (r_3948)
   1-phosphatidyl-1D-myo-inositol 3-phosphate (1-18:1, 2-18:1) [vacuolar membrane] <=> 1-phosphatidyl-1D-myo-inositol 3-phosphate (1-18:1, 2-18:1) [Golgi membrane]
   Note: Modeling reaction required for growth, gene unknown

285. DGPP phosphatase (1-16:0, 2-16:1), Golgi membrane (r_3232), EC 3.1.3.-, 3.1.3.4
   H2O + 1,2-diacylglycerol 3-diphosphate (1-16:0, 2-16:1) => phosphatidate (1-16:0, 2-16:1) + phosphate + H+  (Golgi membrane)
   Genes: KQC44507.1
   Note: Reaction included by getModelFromHomology

286. PA phosphatase (1-16:0, 2-16:1), Golgi membrane (r_2360), EC 3.1.3.-, 3.1.3.4
   phosphatidate (1-16:0, 2-16:1) + H2O => phosphate + diglyceride (1-16:0, 2-16:1)  (Golgi membrane)
   Genes: KQC44507.1
   Note: Reaction included by getModelFromHomology

287. phosphatidate (1-16:0, 2-16:1) transport, ER membrane-Golgi membrane (r_3797)
   phosphatidate (1-16:0, 2-16:1) [endoplasmic reticulum membrane] <=> phosphatidate (1-16:0, 2-16:1) [Golgi membrane]
   Note: Modeling reaction required for growth, gene unknown

288. DGPP phosphatase (1-16:1, 2-16:1), Golgi membrane (r_3233), EC 3.1.3.-, 3.1.3.4
   H2O + 1,2-diacylglycerol 3-diphosphate (1-16:1, 2-16:1) => phosphate + phosphatidate (1-16:1, 2-16:1) + H+  (Golgi membrane)
   Genes: KQC44507.1
   Note: Reaction included by getModelFromHomology

289. PA phosphatase (1-16:1, 2-16:1), Golgi membrane (r_2362), EC 3.1.3.-, 3.1.3.4
   H2O + phosphatidate (1-16:1, 2-16:1) => phosphate + diglyceride (1-16:1, 2-16:1)  (Golgi membrane)
   Genes: KQC44507.1
   Note: Reaction included by getModelFromHomology

290. phosphatidate (1-16:1, 2-16:1) transport, ER membrane-Golgi membrane (r_3798)
   phosphatidate (1-16:1, 2-16:1) [endoplasmic reticulum membrane] <=> phosphatidate (1-16:1, 2-16:1) [Golgi membrane]
   Note: Modeling reaction required for growth, gene unknown

291. DGPP phosphatase (1-18:0, 2-16:1), Golgi membrane (r_3234), EC 3.1.3.-, 3.1.3.4
   H2O + 1,2-diacylglycerol 3-diphosphate (1-18:0, 2-16:1) => phosphate + phosphatidate (1-18:0, 2-16:1) + H+  (Golgi membrane)
   Genes: KQC44507.1
   Note: Reaction included by getModelFromHomology

292. PA phosphatase (1-18:0, 2-16:1), Golgi membrane (r_2364), EC 3.1.3.-, 3.1.3.4
   H2O + phosphatidate (1-18:0, 2-16:1) => phosphate + diglyceride (1-18:0, 2-16:1)  (Golgi membrane)
   Genes: KQC44507.1
   Note: Reaction included by getModelFromHomology

293. phosphatidate (1-18:0, 2-16:1) transport, ER membrane-Golgi membrane (r_3799)
   phosphatidate (1-18:0, 2-16:1) [endoplasmic reticulum membrane] <=> phosphatidate (1-18:0, 2-16:1) [Golgi membrane]
   Note: Modeling reaction required for growth, gene unknown

294. DGPP phosphatase (1-18:1, 2-16:1), Golgi membrane (r_3235), EC 3.1.3.-, 3.1.3.4
   H2O + 1,2-diacylglycerol 3-diphosphate (1-18:1, 2-16:1) => phosphate + phosphatidate (1-18:1, 2-16:1) + H+  (Golgi membrane)
   Genes: KQC44507.1
   Note: Reaction included by getModelFromHomology

295. PA phosphatase (1-18:1, 2-16:1), Golgi membrane (r_2366), EC 3.1.3.-, 3.1.3.4
   H2O + phosphatidate (1-18:1, 2-16:1) => phosphate + diglyceride (1-18:1, 2-16:1)  (Golgi membrane)
   Genes: KQC44507.1
   Note: Reaction included by getModelFromHomology

296. phosphatidate (1-18:1, 2-16:1) transport, ER membrane-Golgi membrane (r_3800)
   phosphatidate (1-18:1, 2-16:1) [endoplasmic reticulum membrane] <=> phosphatidate (1-18:1, 2-16:1) [Golgi membrane]
   Note: Modeling reaction required for growth, gene unknown

297. DGPP phosphatase (1-16:0, 2-18:1), Golgi membrane (r_3236), EC 3.1.3.-, 3.1.3.4
   H2O + 1,2-diacylglycerol 3-diphosphate (1-16:0, 2-18:1) => phosphate + phosphatidate (1-16:0, 2-18:1) + H+  (Golgi membrane)
   Genes: KQC44507.1
   Note: Reaction included by getModelFromHomology

298. PA phosphatase (1-16:0, 2-18:1), Golgi membrane (r_2361), EC 3.1.3.-, 3.1.3.4
   H2O + phosphatidate (1-16:0, 2-18:1) => phosphate + diglyceride (1-16:0, 2-18:1)  (Golgi membrane)
   Genes: KQC44507.1
   Note: Reaction included by getModelFromHomology

299. phosphatidate (1-16:0, 2-18:1) transport, ER membrane-Golgi membrane (r_3801)
   phosphatidate (1-16:0, 2-18:1) [endoplasmic reticulum membrane] <=> phosphatidate (1-16:0, 2-18:1) [Golgi membrane]
   Note: Modeling reaction required for growth, gene unknown

300. DGPP phosphatase (1-16:1, 2-18:1), Golgi membrane (r_3237), EC 3.1.3.-, 3.1.3.4
   H2O + 1,2-diacylglycerol 3-diphosphate (1-16:1, 2-18:1) => phosphate + phosphatidate (1-16:1, 2-18:1) + H+  (Golgi membrane)
   Genes: KQC44507.1
   Note: Reaction included by getModelFromHomology

301. PA phosphatase (1-16:1, 2-18:1), Golgi membrane (r_2363), EC 3.1.3.-, 3.1.3.4
   H2O + phosphatidate (1-16:1, 2-18:1) => phosphate + diglyceride (1-16:1, 2-18:1)  (Golgi membrane)
   Genes: KQC44507.1
   Note: Reaction included by getModelFromHomology

302. phosphatidate (1-16:1, 2-18:1) transport, ER membrane-Golgi membrane (r_3802)
   phosphatidate (1-16:1, 2-18:1) [endoplasmic reticulum membrane] <=> phosphatidate (1-16:1, 2-18:1) [Golgi membrane]
   Note: Modeling reaction required for growth, gene unknown

303. DGPP phosphatase (1-18:0, 2-18:1), Golgi membrane (r_3238), EC 3.1.3.-, 3.1.3.4
   H2O + 1,2-diacylglycerol 3-diphosphate (1-18:0, 2-18:1) => phosphate + phosphatidate (1-18:0, 2-18:1) + H+  (Golgi membrane)
   Genes: KQC44507.1
   Note: Reaction included by getModelFromHomology

304. PA phosphatase (1-18:0, 2-18:1), Golgi membrane (r_2365), EC 3.1.3.-, 3.1.3.4
   H2O + phosphatidate (1-18:0, 2-18:1) => phosphate + diglyceride (1-18:0, 2-18:1)  (Golgi membrane)
   Genes: KQC44507.1
   Note: Reaction included by getModelFromHomology

305. phosphatidate (1-18:0, 2-18:1) transport, ER membrane-Golgi membrane (r_3803)
   phosphatidate (1-18:0, 2-18:1) [endoplasmic reticulum membrane] <=> phosphatidate (1-18:0, 2-18:1) [Golgi membrane]
   Note: Modeling reaction required for growth, gene unknown

306. DGPP phosphatase (1-18:1, 2-18:1), Golgi membrane (r_3239), EC 3.1.3.-, 3.1.3.4
   H2O + 1,2-diacylglycerol 3-diphosphate (1-18:1, 2-18:1) => phosphate + phosphatidate (1-18:1, 2-18:1) + H+  (Golgi membrane)
   Genes: KQC44507.1
   Note: Reaction included by getModelFromHomology

307. PA phosphatase (1-18:1, 2-18:1), Golgi membrane (r_2367), EC 3.1.3.-, 3.1.3.4
   H2O + phosphatidate (1-18:1, 2-18:1) => phosphate + diglyceride (1-18:1, 2-18:1)  (Golgi membrane)
   Genes: KQC44507.1
   Note: Reaction included by getModelFromHomology

308. phosphatidate (1-18:1, 2-18:1) transport, ER membrane-Golgi membrane (r_3804)
   phosphatidate (1-18:1, 2-18:1) [endoplasmic reticulum membrane] <=> phosphatidate (1-18:1, 2-18:1) [Golgi membrane]
   Note: Modeling reaction required for growth, gene unknown

309. lysoPA phosphatase (16:0), cytoplasm (r_3240)
   H2O + 1-acyl-sn-glycerol 3-phosphate (16:0) => phosphate + 1-monoglyceride (16:0)  (cytoplasm)
   Genes: KQC44070.1 or KQC44348.1
   Note: Reaction included by getModelFromHomology

310. lysoPA phosphatase (16:1), cytoplasm (r_3241)
   H2O + 1-acyl-sn-glycerol 3-phosphate (16:1) => phosphate + 1-monoglyceride (16:1)  (cytoplasm)
   Genes: KQC44070.1 or KQC44348.1
   Note: Reaction included by getModelFromHomology

311. lysoPA phosphatase (18:0), cytoplasm (r_3242)
   H2O + 1-acyl-sn-glycerol 3-phosphate (18:0) => phosphate + 1-monoglyceride (18:0)  (cytoplasm)
   Genes: KQC44070.1 or KQC44348.1
   Note: Reaction included by getModelFromHomology

312. lysoPA phosphatase (18:1), cytoplasm (r_3243)
   H2O + 1-acyl-sn-glycerol 3-phosphate (18:1) => phosphate + 1-monoglyceride (18:1)  (cytoplasm)
   Genes: KQC44070.1 or KQC44348.1
   Note: Reaction included by getModelFromHomology

313. lysoPA phosphatase (16:0), Golgi membrane (r_3248), EC 3.1.3.-, 3.1.3.4
   H2O + 1-acyl-sn-glycerol 3-phosphate (16:0) => phosphate + 1-monoglyceride (16:0)  (Golgi membrane)
   Genes: KQC44507.1
   Note: Reaction included by getModelFromHomology

314. lysoPA phosphatase (16:1), Golgi membrane (r_3249), EC 3.1.3.-, 3.1.3.4
   H2O + 1-acyl-sn-glycerol 3-phosphate (16:1) => phosphate + 1-monoglyceride (16:1)  (Golgi membrane)
   Genes: KQC44507.1
   Note: Reaction included by getModelFromHomology

315. lysoPA phosphatase (18:0), Golgi membrane (r_3250), EC 3.1.3.-, 3.1.3.4
   H2O + 1-acyl-sn-glycerol 3-phosphate (18:0) => phosphate + 1-monoglyceride (18:0)  (Golgi membrane)
   Genes: KQC44507.1
   Note: Reaction included by getModelFromHomology

316. lysoPA phosphatase (18:1), Golgi membrane (r_3251), EC 3.1.3.-, 3.1.3.4
   H2O + 1-acyl-sn-glycerol 3-phosphate (18:1) => phosphate + 1-monoglyceride (18:1)  (Golgi membrane)
   Genes: KQC44507.1
   Note: Reaction included by getModelFromHomology

317. taurcholate via ABC system (r_1028)
   ATP [cytoplasm] + H2O [cytoplasm] + taurocholic acid [cytoplasm] => ADP [cytoplasm] + H+ [cytoplasm] + phosphate [cytoplasm] + taurocholic acid [vacuole]
   Genes: KQC42088.1 or KQC42531.1 or KQC43608.1 or KQC43609.1
   Note: Reaction included by getModelFromHomology

318. 4-aminobutyrate transport (r_1101)
   gamma-aminobutyrate [extracellular] + H+ [extracellular] => gamma-aminobutyrate [cytoplasm] + H+ [cytoplasm]
   Genes: KQC40379.1 or KQC40834.1 or KQC42594.1 or KQC44257.1 or KQC45153.1
   Note: Reaction included by getModelFromHomology

319. 4-aminobutyrate transport (r_1608)
   gamma-aminobutyrate [cytoplasm] <=> gamma-aminobutyrate [mitochondrion]
   Note: Modeling reaction required for growth, gene unknown

320. 5-aminolevulinate transport (r_1102)
   5-aminolevulinate [extracellular] + H+ [extracellular] => 5-aminolevulinate [cytoplasm] + H+ [cytoplasm]
   Genes: KQC45153.1
   Note: Reaction included by getModelFromHomology

321. 5-aminolevulinate transport (r_1622)
   5-aminolevulinate [cytoplasm] <=> 5-aminolevulinate [mitochondrion]
   Note: Modeling reaction required for growth, gene unknown

322. 8-Amino-7-oxononanoate transport (r_1104)
   8-amino-7-oxononanoate [extracellular] + H+ [extracellular] <=> 8-amino-7-oxononanoate [cytoplasm] + H+ [cytoplasm]
   Genes: KQC41298.1 or KQC43943.1
   Note: Reaction included by getModelFromHomology

323. adenine transport (r_1108)
   adenine [extracellular] + H+ [extracellular] => adenine [cytoplasm] + H+ [cytoplasm]
   Genes: KQC44039.1 or KQC44368.1 or KQC44373.1 or KQC44374.1
   Note: Reaction included by getModelFromHomology

324. adenine transport (r_1640)
   adenine [cytoplasm] <=> adenine [mitochondrion]
   Note: Modeling reaction required for growth, gene unknown

325. adenosine transport (r_1109)
   adenosine [extracellular] + H+ [extracellular] => adenosine [cytoplasm] + H+ [cytoplasm]
   Genes: KQC45738.1
   Note: Reaction included by getModelFromHomology

326. ADP/ATP transporter (r_1110)
   ADP [cytoplasm] + ATP [mitochondrion] <=> ADP [mitochondrion] + ATP [cytoplasm]
   Genes: KQC41816.1 or KQC45390.1 or KQC45498.1
   Note: Reaction included by getModelFromHomology

327. ADP/ATP transporter (r_1111)
   ADP [peroxisome] + ATP [cytoplasm] + H+ [peroxisome] => ADP [cytoplasm] + ATP [peroxisome] + H+ [cytoplasm]
   Genes: KQC40745.1
   Note: Reaction included by getModelFromHomology

328. allantoate uniport (r_1113)
   allantoate [extracellular] => allantoate [cytoplasm]
   Genes: KQC42836.1
   Note: Reaction included by getModelFromHomology

329. allantoin uniport (r_1114)
   allantoin [extracellular] => allantoin [cytoplasm]
   Genes: KQC43183.1 or KQC45378.1 or KQC45438.1
   Note: Reaction included by getModelFromHomology

330. ammonia transport (r_1115)
   ammonium [extracellular] <=> ammonium [cytoplasm]
   Genes: KQC40737.1 or KQC41479.1 or KQC43771.1 or KQC44615.1 or KQC45263.1
   Note: Reaction included by getModelFromHomology

331. AMP/ATP transporter (r_1116)
   AMP [peroxisome] + ATP [cytoplasm] + H+ [peroxisome] => AMP [cytoplasm] + ATP [peroxisome] + H+ [cytoplasm]
   Genes: KQC40745.1
   Note: Reaction included by getModelFromHomology

332. biotin uptake (r_1119)
   biotin [extracellular] + H+ [extracellular] => biotin [cytoplasm] + H+ [cytoplasm]
   Genes: KQC43821.1 or KQC45697.1
   Note: Reaction included by getModelFromHomology

333. choline transport (r_1125)
   choline [extracellular] + H+ [extracellular] => choline [cytoplasm] + H+ [cytoplasm]
   Genes: KQC41298.1 or KQC43943.1
   Note: Reaction included by getModelFromHomology

334. choline transport (r_1684)
   choline [cell envelope] <=> choline [cytoplasm]
   Note: Modeling reaction required for growth, gene unknown

335. coenzyme A transport (r_1129)
   CoA [cytoplasm] => CoA [mitochondrion]
   Genes: KQC43572.1
   Note: Reaction included by getModelFromHomology

336. CTP transport (r_1130)
   CMP [mitochondrion] + CTP [cytoplasm] + H+ [cytoplasm] => CMP [cytoplasm] + CTP [mitochondrion] + H+ [mitochondrion]
   Genes: KQC45593.1
   Note: Reaction included by getModelFromHomology

337. CTP transport, mitochondrion-mitochondrial membrane (r_3960)
   CTP [mitochondrion] <=> CTP [mitochondrial membrane]
   Note: Modeling reaction required for growth, gene unknown

338. CTP/CMP antiport (r_1131)
   CMP [mitochondrion] + CTP [cytoplasm] + 2 H+ [cytoplasm] => CMP [cytoplasm] + CTP [mitochondrion] + 2 H+ [mitochondrion]
   Genes: KQC45593.1
   Note: Reaction included by getModelFromHomology

339. cytidine transport (r_1132)
   cytidine [extracellular] + H+ [extracellular] => cytidine [cytoplasm] + H+ [cytoplasm]
   Genes: KQC45738.1
   Note: Reaction included by getModelFromHomology

340. cytosine transport (r_1133)
   cytosine [extracellular] + H+ [extracellular] => cytosine [cytoplasm] + H+ [cytoplasm]
   Genes: KQC44039.1 or KQC44368.1 or KQC44373.1 or KQC44374.1
   Note: Reaction included by getModelFromHomology

341. D-lactate transport (r_1136)
   (R)-lactate [extracellular] + H+ [extracellular] <=> (R)-lactate [cytoplasm] + H+ [cytoplasm]
   Genes: KQC42821.1
   Note: Reaction included by getModelFromHomology

342. D-lactate transport (r_1137)
   (R)-lactate [cytoplasm] + H+ [cytoplasm] => (R)-lactate [mitochondrion] + H+ [mitochondrion]
   Note: Modeling reaction required for growth, gene unknown

343. episterol transport (r_1146)
   episterol [extracellular] <=> episterol [cytoplasm]
   Genes: KQC41126.1 or KQC41285.1 or KQC41286.1 or KQC43221.1 or KQC44957.1 or KQC45816.1
   Note: Reaction included by getModelFromHomology

344. episterol transport, cytoplasm-ER membrane (r_3549)
   episterol [cytoplasm] <=> episterol [endoplasmic reticulum membrane]
   Note: Modeling reaction required for growth, gene unknown

345. episterol transport, ER membrane-lipid particle (r_3717)
   episterol [endoplasmic reticulum membrane] <=> episterol [lipid particle]
   Note: Modeling reaction required for growth, gene unknown

346. ergosterol transport (r_1147)
   ergosterol [extracellular] <=> ergosterol [cytoplasm]
   Genes: KQC41126.1 or KQC41285.1 or KQC41286.1 or KQC43221.1 or KQC44957.1 or KQC45816.1
   Note: Reaction included by getModelFromHomology

347. UDP-glucose:ergosterol glucosyltransferase (r_1068), EC 2.4.1.173
   ergosterol + UDP-D-glucose => ergosterol 3-beta-D-glucoside + H+ + UDP  (cytoplasm)
   Genes: KQC42294.1
   Note: Reaction included by getModelFromHomology

348. ergosterol transport (r_1148)
   ergosterol [cell envelope] <=> ergosterol [cytoplasm]
   Genes: KQC41126.1 or KQC41285.1 or KQC41286.1 or KQC43221.1 or KQC44957.1 or KQC45816.1
   Note: Reaction included by getModelFromHomology

349. ergosterol transport (r_1758)
   ergosterol [endoplasmic reticulum] <=> ergosterol [cytoplasm]
   Note: Modeling reaction required for growth, gene unknown

350. ergosterol transport (r_1759)
   ergosterol [cytoplasm] <=> ergosterol [lipid particle]
   Note: Modeling reaction required for growth, gene unknown

351. ergosterol transport (r_1760)
   ergosterol [cytoplasm] <=> ergosterol [cell envelope]
   Note: Modeling reaction required for growth, gene unknown

352. ergosterol transport, cytoplasm-ER membrane (r_3552)
   ergosterol [cytoplasm] <=> ergosterol [endoplasmic reticulum membrane]
   Note: Modeling reaction required for growth, gene unknown

353. ergosterol transport, ER-ER membrane (r_3939)
   ergosterol [endoplasmic reticulum] <=> ergosterol [endoplasmic reticulum membrane]
   Note: Modeling reaction required for growth, gene unknown

354. lipid pseudoreaction - backbone (r_4063)
   0.026583 ergosterol + 0.0069103 1-phosphatidyl-1D-myo-inositol backbone + 0.0068058 ergosterol ester backbone + 0.0014801 fatty acid backbone + 0.0059508 phosphatidyl-L-serine backbone + 0.025783 phosphatidylcholine backbone + 0.0069293 phosphatidylethanolamine backbone + 0.0068571 triglyceride backbone => lipid - backbones  (cytoplasm)
   Note: Modeling reaction required for growth, gene unknown

355. lipid pseudoreaction - merge (r_2108)
   lipid - backbones + lipid - tails => lipid  (cytoplasm)
   Note: Modeling reaction required for growth, gene unknown

356. fadH2 transport (r_1151)
   FADH2 [mitochondrion] => FADH2 [cytoplasm]
   Genes: KQC43330.1
   Note: Reaction included by getModelFromHomology

357. fecosterol transport (r_1161)
   fecosterol [extracellular] <=> fecosterol [cytoplasm]
   Genes: KQC41126.1 or KQC41285.1 or KQC41286.1 or KQC43221.1 or KQC44957.1 or KQC45816.1
   Note: Reaction included by getModelFromHomology

358. fecosterol transport (r_1162)
   fecosterol [cell envelope] <=> fecosterol [cytoplasm]
   Genes: KQC41126.1 or KQC41285.1 or KQC41286.1 or KQC43221.1 or KQC44957.1 or KQC45816.1
   Note: Reaction included by getModelFromHomology

359. fecosterol transport, cytoplasm-ER membrane (r_3550)
   fecosterol [cytoplasm] <=> fecosterol [endoplasmic reticulum membrane]
   Note: Modeling reaction required for growth, gene unknown

360. fecosterol transport, ER membrane-lipid particle (r_3718)
   fecosterol [endoplasmic reticulum membrane] <=> fecosterol [lipid particle]
   Note: Modeling reaction required for growth, gene unknown

361. glutathione transport (r_1167)
   glutathione [extracellular] => glutathione [cytoplasm]
   Genes: KQC43158.1
   Note: Reaction included by getModelFromHomology

362. reduced glutathione via ABC system (r_0964)
   ATP [cytoplasm] + glutathione [cytoplasm] + H2O [cytoplasm] => ADP [cytoplasm] + glutathione [vacuole] + H+ [cytoplasm] + phosphate [cytoplasm]
   Genes: KQC42116.1 or KQC43609.1 or KQC43628.1 or KQC44838.1
   Note: Reaction included by getModelFromHomology

363. glutathione transport (r_1168)
   glutathione [cytoplasm] <=> glutathione [vacuole]
   Genes: KQC42116.1 or KQC43609.1 or KQC43628.1 or KQC44838.1
   Note: Reaction included by getModelFromHomology

364. glycero-3-phospho-1-inositol transport (r_1169)
   1-(sn-glycero-3-phospho)-1D-myo-inositol [extracellular] <=> 1-(sn-glycero-3-phospho)-1D-myo-inositol [cytoplasm]
   Genes: KQC45193.1
   Note: Reaction included by getModelFromHomology

365. 1-(sn-glycero-3-phospho)-1D-myo-inositol transport, cell envelope-cytoplasm (r_3607)
   1-(sn-glycero-3-phospho)-1D-myo-inositol [cell envelope] <=> 1-(sn-glycero-3-phospho)-1D-myo-inositol [cytoplasm]
   Note: Modeling reaction required for growth, gene unknown

366. glycero-3-phosphocholine transport (r_1170)
   sn-glycero-3-phosphocholine [extracellular] <=> sn-glycero-3-phosphocholine [cytoplasm]
   Genes: KQC45193.1
   Note: Reaction included by getModelFromHomology

367. sn-glycero-3-phosphocholine transport, ER membrane-cytoplasm (r_3570)
   sn-glycero-3-phosphocholine [endoplasmic reticulum membrane] <=> sn-glycero-3-phosphocholine [cytoplasm]
   Note: Modeling reaction required for growth, gene unknown

368. sn-glycero-3-phosphocholine transport, cell envelope-cytoplasm (r_3606)
   sn-glycero-3-phosphocholine [cell envelope] <=> sn-glycero-3-phosphocholine [cytoplasm]
   Note: Modeling reaction required for growth, gene unknown

369. glycine transport (r_1173)
   H+ [extracellular] + L-glycine [extracellular] <=> H+ [cytoplasm] + L-glycine [cytoplasm]
   Genes: KQC40371.1 or KQC40379.1 or KQC40834.1 or KQC41156.1 or KQC41584.1 or KQC41585.1 or KQC42068.1 or KQC42077.1 or KQC42594.1 or KQC43165.1 or KQC43709.1 or KQC44257.1 or KQC44503.1 or KQC44928.1 or KQC45283.1 or KQC45480.1 or KQC45481.1 or KQC45794.1
   Note: Reaction included by getModelFromHomology

370. glycine transport (r_1811)
   L-glycine [cytoplasm] <=> L-glycine [mitochondrion]
   Note: Modeling reaction required for growth, gene unknown

371. GTP/GDP translocase (r_1175)
   GDP [mitochondrion] + GTP [cytoplasm] + H+ [cytoplasm] => GDP [cytoplasm] + GTP [mitochondrion] + H+ [mitochondrion]
   Genes: KQC45141.1
   Note: Reaction included by getModelFromHomology

372. guanine transport (r_1176)
   guanine [extracellular] + H+ [extracellular] <=> guanine [cytoplasm] + H+ [cytoplasm]
   Genes: KQC44039.1 or KQC44368.1 or KQC44373.1 or KQC44374.1
   Note: Reaction included by getModelFromHomology

373. guanine transport (r_1819)
   guanine [cytoplasm] <=> guanine [mitochondrion]
   Note: Modeling reaction required for growth, gene unknown

374. inositol transport (r_1177)
   H+ [extracellular] + myo-inositol [extracellular] => H+ [cytoplasm] + myo-inositol [cytoplasm]
   Genes: KQC41232.1 or KQC44513.1
   Note: Reaction included by getModelFromHomology

375. myo-inositol transport, cytoplasm-ER membrane (r_3546)
   myo-inositol [cytoplasm] <=> myo-inositol [endoplasmic reticulum membrane]
   Note: Modeling reaction required for growth, gene unknown

376. iron (II) transport (r_1178)
   iron(2+) [extracellular] => iron(2+) [cytoplasm]
   Genes: KQC41817.1 or KQC42066.1 or KQC44196.1
   Note: Reaction included by getModelFromHomology

377. iron (II) transport (r_1179)
   iron(2+) [cytoplasm] => iron(2+) [mitochondrion]
   Note: Modeling reaction required for growth, gene unknown

378. L-alanine transport (r_1183)
   H+ [extracellular] + L-alanine [extracellular] <=> H+ [cytoplasm] + L-alanine [cytoplasm]
   Genes: KQC40371.1 or KQC40379.1 or KQC40834.1 or KQC41156.1 or KQC41584.1 or KQC41585.1 or KQC42068.1 or KQC42077.1 or KQC42594.1 or KQC43165.1 or KQC43709.1 or KQC44257.1 or KQC44503.1 or KQC44928.1 or KQC45283.1 or KQC45480.1 or KQC45481.1 or KQC45794.1
   Note: Reaction included by getModelFromHomology

379. L-arganine transport (r_1184)
   H+ [extracellular] + L-arginine [extracellular] <=> H+ [cytoplasm] + L-arginine [cytoplasm]
   Genes: KQC40371.1 or KQC40379.1 or KQC40834.1 or KQC41156.1 or KQC41584.1 or KQC41585.1 or KQC42068.1 or KQC42077.1 or KQC42594.1 or KQC43165.1 or KQC43709.1 or KQC44257.1 or KQC44503.1 or KQC44928.1 or KQC45283.1 or KQC45480.1 or KQC45481.1 or KQC45794.1
   Note: Reaction included by getModelFromHomology

380. L-arganine transport (r_1185)
   H+ [vacuole] + L-arginine [cytoplasm] => H+ [cytoplasm] + L-arginine [vacuole]
   Genes: KQC41223.1 or KQC45553.1 or KQC45687.1
   Note: Reaction included by getModelFromHomology

381. arginine transport (r_1657)
   H+ [cytoplasm] + L-arginine [cytoplasm] => H+ [mitochondrion] + L-arginine [mitochondrion]
   Note: Modeling reaction required for growth, gene unknown

382. L-asparagine transport (r_1186)
   H+ [extracellular] + L-asparagine [extracellular] <=> H+ [cytoplasm] + L-asparagine [cytoplasm]
   Genes: KQC40371.1 or KQC40379.1 or KQC40834.1 or KQC41156.1 or KQC41584.1 or KQC41585.1 or KQC42068.1 or KQC42077.1 or KQC42594.1 or KQC43165.1 or KQC43709.1 or KQC44257.1 or KQC44503.1 or KQC44928.1 or KQC45283.1 or KQC45480.1 or KQC45481.1 or KQC45794.1
   Note: Reaction included by getModelFromHomology

383. L-asparagine transport (r_1187)
   H+ [vacuole] + L-asparagine [cytoplasm] => H+ [cytoplasm] + L-asparagine [vacuole]
   Genes: KQC42975.1
   Note: Reaction included by getModelFromHomology

384. asparagine transport (r_1658)
   L-asparagine [cytoplasm] => L-asparagine [mitochondrion]
   Note: Modeling reaction required for growth, gene unknown

385. L-aspartate transport (r_1189)
   H+ [vacuole] + L-aspartate [vacuole] => H+ [cytoplasm] + L-aspartate [cytoplasm]
   Genes: KQC44432.1 or KQC45341.1
   Note: Reaction included by getModelFromHomology

386. L-carnitine transport (r_1191)
   (R)-carnitine [extracellular] <=> (R)-carnitine [cytoplasm]
   Genes: KQC45540.1
   Note: Reaction included by getModelFromHomology